# Fatty acid metabolism - Caloramator sp. E03
KEGG pathway cale01212
Organism: Caloramator sp. E03 (Prokaryotes > Bacteria > Clostridia > Caloramator)
Projected from a reference pathway through KEGG orthologs, so not all of it need apply to this organism.
Class: Pathway map

## Fatty acid biosynthesis, elongation (module M00083, complete in this genome)
(1) Acetyl-[acyl-carrier protein] + Malonyl-[acyl-carrier protein] => Acetoacetyl-[acp]. Acetyl-[acyl-carrier protein] + Malonyl-[acyl-carrier protein] <=> Acetoacetyl-[acp] + CO2 + Acyl-carrier protein (R04355, EC 2.3.1.179). Catalysed by 3-oxoacyl-[acyl-carrier-protein] synthase II: fabF (FDN13_00215).
(2) Acetoacetyl-[acp] => (3R)-3-Hydroxybutanoyl-[acyl-carrier protein]. (3R)-3-Hydroxybutanoyl-[acyl-carrier protein] + NADP+ <=> Acetoacetyl-[acp] + NADPH + H+ (R04533, EC 1.1.1.100). Catalysed by 3-oxoacyl-[acyl-carrier protein] reductase: fabG (FDN13_00205).
(3) (3R)-3-Hydroxybutanoyl-[acyl-carrier protein] => But-2-enoyl-[acyl-carrier protein]. (3R)-3-Hydroxybutanoyl-[acyl-carrier protein] <=> But-2-enoyl-[acyl-carrier protein] + H2O (R04428, EC 4.2.1.59). Catalysed by 3-hydroxyacyl-[acyl-carrier-protein] dehydratase: fabZ (FDN13_06425).
(4) But-2-enoyl-[acyl-carrier protein] => Butyryl-[acp]. Butyryl-[acp] + NAD+ <=> But-2-enoyl-[acyl-carrier protein] + NADH + H+ (R04429, EC 1.3.1.9). Catalysed by enoyl-[acyl-carrier protein] reductase II: fabK (FDN13_00195).
(5) Butyryl-[acp] + Malonyl-[acyl-carrier protein] => 3-Oxohexanoyl-[acp]. Butyryl-[acp] + Malonyl-[acyl-carrier protein] <=> 3-Oxohexanoyl-[acp] + CO2 + Acyl-carrier protein (R04952, EC 2.3.1.179). Catalysed by 3-oxoacyl-[acyl-carrier-protein] synthase II: fabF.
(6) 3-Oxohexanoyl-[acp] => (3R)-3-Hydroxyhexanoyl-[acyl-carrier protein]. (3R)-3-Hydroxyhexanoyl-[acyl-carrier protein] + NADP+ <=> 3-Oxohexanoyl-[acp] + NADPH + H+ (R04953, EC 1.1.1.100). Catalysed by 3-oxoacyl-[acyl-carrier protein] reductase: fabG.
(7) (3R)-3-Hydroxyhexanoyl-[acyl-carrier protein] => trans-Hex-2-enoyl-[acp]. (3R)-3-Hydroxyhexanoyl-[acyl-carrier protein] <=> trans-Hex-2-enoyl-[acp] + H2O (R04954, EC 4.2.1.59). Catalysed by 3-hydroxyacyl-[acyl-carrier-protein] dehydratase: fabZ.
(8) trans-Hex-2-enoyl-[acp] => Hexanoyl-[acp]. Hexanoyl-[acp] + NAD+ <=> trans-Hex-2-enoyl-[acp] + NADH + H+ (R04955, EC 1.3.1.9). Catalysed by enoyl-[acyl-carrier protein] reductase II: fabK.
(9) Hexanoyl-[acp] + Malonyl-[acyl-carrier protein] => 3-Oxooctanoyl-[acp]. Hexanoyl-[acp] + Malonyl-[acyl-carrier protein] <=> 3-Oxooctanoyl-[acp] + CO2 + Acyl-carrier protein (R04957, EC 2.3.1.179). Catalysed by 3-oxoacyl-[acyl-carrier-protein] synthase II: fabF.
(10) 3-Oxooctanoyl-[acp] => (3R)-3-Hydroxyoctanoyl-[acyl-carrier protein]. (3R)-3-Hydroxyoctanoyl-[acyl-carrier protein] + NADP+ <=> 3-Oxooctanoyl-[acp] + NADPH + H+ (R04536, EC 1.1.1.100). Catalysed by 3-oxoacyl-[acyl-carrier protein] reductase: fabG.
(11) (3R)-3-Hydroxyoctanoyl-[acyl-carrier protein] => trans-Oct-2-enoyl-[acp]. (3R)-3-Hydroxyoctanoyl-[acyl-carrier protein] <=> trans-Oct-2-enoyl-[acp] + H2O (R04537, EC 4.2.1.59). Catalysed by 3-hydroxyacyl-[acyl-carrier-protein] dehydratase: fabZ.
(12) trans-Oct-2-enoyl-[acp] => Octanoyl-[acp]. Octanoyl-[acp] + NAD+ <=> trans-Oct-2-enoyl-[acp] + NADH + H+ (R04958, EC 1.3.1.9). Catalysed by enoyl-[acyl-carrier protein] reductase II: fabK.
(13) Octanoyl-[acp] + Malonyl-[acyl-carrier protein] => 3-Oxodecanoyl-[acp]. Octanoyl-[acp] + Malonyl-[acyl-carrier protein] <=> 3-Oxodecanoyl-[acp] + CO2 + Acyl-carrier protein (R04960, EC 2.3.1.179). Catalysed by 3-oxoacyl-[acyl-carrier-protein] synthase II: fabF.
(14) 3-Oxodecanoyl-[acp] => (3R)-3-Hydroxydecanoyl-[acyl-carrier protein]. (3R)-3-Hydroxydecanoyl-[acyl-carrier protein] + NADP+ <=> 3-Oxodecanoyl-[acp] + NADPH (R04534, EC 1.1.1.100). Catalysed by 3-oxoacyl-[acyl-carrier protein] reductase: fabG.
(15) (3R)-3-Hydroxydecanoyl-[acyl-carrier protein] => trans-Dec-2-enoyl-[acp]. (3R)-3-Hydroxydecanoyl-[acyl-carrier protein] <=> trans-Dec-2-enoyl-[acp] + H2O (R04535, EC 4.2.1.59). Catalysed by 3-hydroxyacyl-[acyl-carrier-protein] dehydratase: fabZ.
(16) trans-Dec-2-enoyl-[acp] => Decanoyl-[acp]. Decanoyl-[acp] + NAD+ <=> trans-Dec-2-enoyl-[acp] + NADH + H+ (R04961, EC 1.3.1.9). Catalysed by enoyl-[acyl-carrier protein] reductase II: fabK.
(17) Decanoyl-[acp] + Malonyl-[acyl-carrier protein] => 3-Oxododecanoyl-[acp]. Decanoyl-[acp] + Malonyl-[acyl-carrier protein] <=> 3-Oxododecanoyl-[acp] + CO2 + Acyl-carrier protein (R04963, EC 2.3.1.179). Catalysed by 3-oxoacyl-[acyl-carrier-protein] synthase II: fabF.
(18) 3-Oxododecanoyl-[acp] => (3R)-3-Hydroxydodecanoyl-[acyl-carrier protein]. (3R)-3-Hydroxydodecanoyl-[acyl-carrier protein] + NADP+ <=> 3-Oxododecanoyl-[acp] + NADPH + H+ (R04964, EC 1.1.1.100). Catalysed by 3-oxoacyl-[acyl-carrier protein] reductase: fabG.
(19) (3R)-3-Hydroxydodecanoyl-[acyl-carrier protein] => trans-Dodec-2-enoyl-[acp]. (3R)-3-Hydroxydodecanoyl-[acyl-carrier protein] <=> trans-Dodec-2-enoyl-[acp] + H2O (R04965, EC 4.2.1.59). Catalysed by 3-hydroxyacyl-[acyl-carrier-protein] dehydratase: fabZ.
(20) trans-Dodec-2-enoyl-[acp] => Dodecanoyl-[acyl-carrier protein]. Dodecanoyl-[acyl-carrier protein] + NAD+ <=> trans-Dodec-2-enoyl-[acp] + NADH + H+ (R04724, EC 1.3.1.9). Catalysed by enoyl-[acyl-carrier protein] reductase II: fabK.
(21) Dodecanoyl-[acyl-carrier protein] + Malonyl-[acyl-carrier protein] => 3-Oxotetradecanoyl-[acp]. Dodecanoyl-[acyl-carrier protein] + Malonyl-[acyl-carrier protein] <=> 3-Oxotetradecanoyl-[acp] + CO2 + Acyl-carrier protein (R04726, EC 2.3.1.179). Catalysed by 3-oxoacyl-[acyl-carrier-protein] synthase II: fabF.
(22) 3-Oxotetradecanoyl-[acp] => (3R)-3-Hydroxytetradecanoyl-[acyl-carrier protein]. (3R)-3-Hydroxytetradecanoyl-[acyl-carrier protein] + NADP+ <=> 3-Oxotetradecanoyl-[acp] + NADPH + H+ (R04566, EC 1.1.1.100). Catalysed by 3-oxoacyl-[acyl-carrier protein] reductase: fabG.
(23) (3R)-3-Hydroxytetradecanoyl-[acyl-carrier protein] => trans-Tetradec-2-enoyl-[acp]. (3R)-3-Hydroxytetradecanoyl-[acyl-carrier protein] <=> trans-Tetradec-2-enoyl-[acp] + H2O (R04568, EC 4.2.1.59). Catalysed by 3-hydroxyacyl-[acyl-carrier-protein] dehydratase: fabZ.
(24) trans-Tetradec-2-enoyl-[acp] => Tetradecanoyl-[acp]. Tetradecanoyl-[acp] + NAD+ <=> trans-Tetradec-2-enoyl-[acp] + NADH + H+ (R04966, EC 1.3.1.9). Catalysed by enoyl-[acyl-carrier protein] reductase II: fabK.
(25) Tetradecanoyl-[acp] + Malonyl-[acyl-carrier protein] => 3-Oxohexadecanoyl-[acp]. Tetradecanoyl-[acp] + Malonyl-[acyl-carrier protein] <=> 3-Oxohexadecanoyl-[acp] + CO2 + Acyl-carrier protein (R04968, EC 2.3.1.179). Catalysed by 3-oxoacyl-[acyl-carrier-protein] synthase II: fabF.
(26) 3-Oxohexadecanoyl-[acp] => (3R)-3-Hydroxypalmitoyl-[acyl-carrier protein]. (3R)-3-Hydroxypalmitoyl-[acyl-carrier protein] + NADP+ <=> 3-Oxohexadecanoyl-[acp] + NADPH + H+ (R04543, EC 1.1.1.100). Catalysed by 3-oxoacyl-[acyl-carrier protein] reductase: fabG.
(27) (3R)-3-Hydroxypalmitoyl-[acyl-carrier protein] => trans-Hexadec-2-enoyl-[acp]. (3R)-3-Hydroxypalmitoyl-[acyl-carrier protein] <=> trans-Hexadec-2-enoyl-[acp] + H2O (R04544, EC 4.2.1.59). Catalysed by 3-hydroxyacyl-[acyl-carrier-protein] dehydratase: fabZ.
(28) trans-Hexadec-2-enoyl-[acp] => Hexadecanoyl-[acp]. Hexadecanoyl-[acp] + NAD+ <=> trans-Hexadec-2-enoyl-[acp] + NADH + H+ (R04969, EC 1.3.1.9). Catalysed by enoyl-[acyl-carrier protein] reductase II: fabK.

## Fatty acid biosynthesis, initiation (module M00082, partly present)
(1) Acetyl-CoA => Malonyl-CoA. ATP + Acetyl-CoA + HCO3- <=> ADP + Orthophosphate + Malonyl-CoA (R00742, EC 6.4.1.2). Catalysed by acetyl-CoA carboxylase, biotin carboxylase subunit: FDN13_08875; acetyl-CoA carboxylase carboxyl transferase subunit alpha: FDN13_08885; acetyl-CoA carboxylase carboxyl transferase subunit beta: FDN13_08880; acetyl-CoA carboxylase biotin carboxyl carrier protein: accB (FDN13_08870).
(2) Malonyl-CoA => Malonyl-[acyl-carrier protein]. Reaction R01626. No gene is listed for this step.
(3) From the substrate of step 1: Acetyl-CoA => Acetyl-[acyl-carrier protein]. Reaction R01624. No gene is listed for this step.
(4) Acetyl-[acyl-carrier protein] + Malonyl-[acyl-carrier protein] => Acetoacetyl-[acp]. Reaction R04355 (fabF), as in step 1 of module M00083.
* Alternative to steps 3-4: Acetyl-CoA + Malonyl-[acyl-carrier protein] => Acetoacetyl-[acp]. Acetyl-CoA + Malonyl-[acyl-carrier protein] <=> Acetoacetyl-[acp] + CoA + CO2 (R10707, EC 2.3.1.180). Catalysed by 3-oxoacyl-[acyl-carrier-protein] synthase III: FDN13_00190.

## Further reactions
* 3-Oxopalmitoyl-CoA <=> Tetradecanoyl-CoA + Acetyl-CoA. Tetradecanoyl-CoA + Acetyl-CoA <=> CoA + 3-Oxopalmitoyl-CoA (R03991, EC 2.3.1.16). Catalysed by acetyl-CoA acyltransferase: FDN13_09335.
* 3-Oxotetradecanoyl-CoA <=> Lauroyl-CoA + Acetyl-CoA. Lauroyl-CoA + Acetyl-CoA <=> CoA + 3-Oxotetradecanoyl-CoA (R03858, EC 2.3.1.16). Catalysed by acetyl-CoA acyltransferase: FDN13_09335.
* 3-Oxododecanoyl-CoA <=> Decanoyl-CoA + Acetyl-CoA. Decanoyl-CoA + Acetyl-CoA <=> CoA + 3-Oxododecanoyl-CoA (R04742, EC 2.3.1.16). Catalysed by acetyl-CoA acyltransferase: FDN13_09335.
* 3-Oxodecanoyl-CoA <=> Octanoyl-CoA + Acetyl-CoA. Octanoyl-CoA + Acetyl-CoA <=> CoA + 3-Oxodecanoyl-CoA (R03778, EC 2.3.1.16). Catalysed by acetyl-CoA acyltransferase: FDN13_09335.
* 3-Oxooctanoyl-CoA <=> Hexanoyl-CoA + Acetyl-CoA. Hexanoyl-CoA + Acetyl-CoA <=> CoA + 3-Oxooctanoyl-CoA (R04747, EC 2.3.1.16). Catalysed by acetyl-CoA acyltransferase: FDN13_09335.
* 3-Oxohexanoyl-CoA <=> Butanoyl-CoA + Acetyl-CoA. Acetyl-CoA + Butanoyl-CoA <=> CoA + 3-Oxohexanoyl-CoA (R01177, EC 2.3.1.16, 2.3.1.9). Catalysed by acetyl-CoA C-acetyltransferase: FDN13_06070, FDN13_09370; acetyl-CoA acyltransferase: FDN13_09335.
* Acetoacetyl-CoA <=> Acetyl-CoA. 2 Acetyl-CoA <=> CoA + Acetoacetyl-CoA (R00238, EC 2.3.1.16, 2.3.1.9). Catalysed by acetyl-CoA C-acetyltransferase: FDN13_06070, FDN13_09370; acetyl-CoA acyltransferase: FDN13_09335.
* Hexadecanoyl-[acp] => 3-Oxostearoyl-[acp]. Hexadecanoyl-[acp] + Malonyl-[acyl-carrier protein] <=> 3-Oxostearoyl-[acp] + Acyl-carrier protein + CO2 (R07762, EC 2.3.1.179). Catalysed by 3-oxoacyl-[acyl-carrier-protein] synthase II: fabF.
* 3-Oxostearoyl-[acp] => (3R)-3-Hydroxyoctadecanoyl-[acyl-carrier protein]. 3-Oxostearoyl-[acp] + NADPH + H+ <=> (3R)-3-Hydroxyoctadecanoyl-[acyl-carrier protein] + NADP+ (R07763, EC 1.1.1.100). Catalysed by 3-oxoacyl-[acyl-carrier protein] reductase: fabG.
* (3R)-3-Hydroxyoctadecanoyl-[acyl-carrier protein] => (2E)-Octadecenoyl-[acp]. (3R)-3-Hydroxyoctadecanoyl-[acyl-carrier protein] <=> (2E)-Octadecenoyl-[acp] + H2O (R07764, EC 2.3.1.-, 4.2.1.-). Catalysed by 3-hydroxyacyl-[acyl-carrier-protein] dehydratase: fabZ.
* (2E)-Octadecenoyl-[acp] => Octadecanoyl-[acyl-carrier protein]. (2E)-Octadecenoyl-[acp] + NADH + H+ <=> Octadecanoyl-[acyl-carrier protein] + NAD+ (R07765, EC 1.3.1.9). Catalysed by enoyl-[acyl-carrier protein] reductase II: fabK.

## Modules complete in this genome
* Fatty acid biosynthesis, elongation (M00083)
